AGORA2 Streptococcus pneumoniae 1974M1 LZD: Vitamin B12 metabolism
Organism: Streptococcus pneumoniae 1974M1 LZD
11 reactions and 1 gene.

1. adenosylcobyric acid synthase (glutamine-hydrolysing) (ADCYRS), EC 6.3.5.10
   Adenosyl cobyrinate diamide + 4 ATP + 4 L-glutamine + 4 H2O → adenosyl-cobyric acid + 4 ADP + 4 L-glutamate + 4 H+ + 4 phosphate  (cytosol)
   Genes: 1089299.3.1276.peg

2. Cobinamide adenyltransferase (CBIAT), EC 2.5.1.17
   ATP + Cobinamide + H+ ⇌ Adenosyl cobinamide + triphosphate(5-)  (cytosol)

3. Adenosyl cobinamide kinase (ADOCBIK), EC 2.7.1.156
   Adenosyl cobinamide + ATP → Adenosyl cobinamide phosphate + ADP + H+  (cytosol)

4. Adenosyl cobinamide phosphate guanyltransferase (ACBIPGT), EC 2.7.1.156
   Adenosyl cobinamide phosphate + GTP + H+ → Adenosine-GDP-cobinamide + Diphosphate  (cytosol)

5. Adenosylcobalamin 5-phosphate synthase (ADOCBLS), EC 3.1.3.73
   Adenosine-GDP-cobinamide + N1-(alpha-D-ribosyl)-5,6-dimethylbenzimidazole → Adenosylcobalamin + GMP + H+  (cytosol)

6. Oxygen Independent coproporphyrinogen-III oxidase (CPPPGO2), EC 1.3.99.22
   2 S-Adenosyl-L-methionine + Coproporphyrinogen III → 2 CO2 + 2 5-Deoxyadenosine + 2 L-methionine + Protoporphyrinogen IX  (cytosol)

7. protoporphyrinogen oxidase (anaerobic) (PPPGO3), EC 1.3.3.4
   3 Fumarate + Protoporphyrinogen IX → Protoporphyrin + 3 Succinate  (cytosol)

8. alpha-ribazole 5-phosphate phosphatase (RZ5PP), EC 3.1.3.-
   N1-(5-Phospho-alpha-D-ribosyl)-5,6-dimethylbenzimidazole + H2O → phosphate + N1-(alpha-D-ribosyl)-5,6-dimethylbenzimidazole  (cytosol)

9. uroporphyrinogen methyltransferase (UPP3MT), EC 2.1.1.107
   2 S-Adenosyl-L-methionine + Uroporphyrinogen III → 2 S-Adenosyl-L-homocysteine + dihydrosirohydrochlorin + H+  (cytosol)

10. sirohydrochlorin dehydrogenase (NAD) (SHCHD2), EC 1.3.1.76, 2.1.1.107
   dihydrosirohydrochlorin + NAD+ → H+ + NADH + sirohydrochlorin  (cytosol)

11. sirohydrochlorin ferrochelatase (SHCHF), EC 2.1.1.107, 1.3.1.76, 4.99.1.4
   Fe2+ + sirohydrochlorin → 3 H+ + Siroheme  (cytosol)